Propanoate metabolism in Lentilactobacillus senioris DSM 24302 = JCM 17472
Subsystem of Lactobacillus senioris DSM 24302 = JCM 17472 (Tjmoutinho/Lactobacillus), a genome-scale metabolic model of Lentilactobacillus senioris DSM 24302 = JCM 17472. It holds 4 reactions and 4 genes.
The model file names no subsystems; reactions are grouped by the subsystem or pathway that their identifiers have in BiGG, VMH, KEGG or MetaCyc, so a group may be only a fragment of its pathway.

- Phosphate + Propionyl-CoA <=> CoA + Propionyl phosphate in the cytosol. propanoyl-CoA:phosphate propanoyltransferase (EC 2.3.1.-, 2.3.1.222, 2.3.1.8), encoded by 1423802_._3_._peg_._381.
- ATP + Propionate <=> ADP + Propionyl phosphate in the cytosol. ATP:propanoate phosphotransferase (EC 2.7.2.1, 2.7.2.15), encoded by 1423802_._3_._peg_._65.
- NADH + H+ + Propanal <=> NAD + Optal in the cytosol. Propane-1,3-diol:NAD+ 1-oxidoreductase (EC 1.1.1.1, 1.1.1.202), encoded by 1423802_._3_._peg_._2012.
- NAD + 2-Hydroxybutyrate <=> NADH + H+ + 2-Oxobutyrate in the cytosol. 2-Hydroxybutyrate:NAD+ oxidoreductase (EC 1.1.1.27), encoded by 1423802_._3_._peg_._2116.

Genes: 1423802_._3_._peg_._381, 1423802_._3_._peg_._65, 1423802_._3_._peg_._2012, 1423802_._3_._peg_._2116